A KEGG organism pathway
Organism: Campylobacter fetus subsp. venerealis cfvi03/293 (Prokaryotes > Bacteria > Campylobacterota > Campylobacter)
Genes are placed on KEGG's reference pathway by orthology. The organism may not use every step.

## Reaction sequence 1
(1) GTP => Formamidopyrimidine nucleoside triphosphate. GTP + H2O <=> Formamidopyrimidine nucleoside triphosphate (R00428, EC 3.5.4.16). Catalysed by GTP cyclohydrolase IA: folE (CFVI03293_1717); GTP cyclohydrolase I: CFVI03293_1002.
(2) Formamidopyrimidine nucleoside triphosphate => 2,5-Diaminopyrimidine nucleoside triphosphate. Formamidopyrimidine nucleoside triphosphate + H2O <=> 2,5-Diaminopyrimidine nucleoside triphosphate + Formate (R05046, EC 3.5.4.16). Catalysed by GTP cyclohydrolase IA: folE; GTP cyclohydrolase I: CFVI03293_1002.
(3) 2,5-Diaminopyrimidine nucleoside triphosphate <=> 2,5-Diamino-6-(5'-triphosphoryl-3',4'-trihydroxy-2'-oxopentyl)-amino-4-oxopyrimidine (R05048, EC 3.5.4.16). Catalysed by GTP cyclohydrolase IA: folE; GTP cyclohydrolase I: CFVI03293_1002.
(4) 2,5-Diamino-6-(5'-triphosphoryl-3',4'-trihydroxy-2'-oxopentyl)-amino-4-oxopyrimidine => 7,8-Dihydroneopterin 3'-triphosphate. 7,8-Dihydroneopterin 3'-triphosphate + H2O <=> 2,5-Diamino-6-(5'-triphosphoryl-3',4'-trihydroxy-2'-oxopentyl)-amino-4-oxopyrimidine (R04639, EC 3.5.4.16). Catalysed by GTP cyclohydrolase IA: folE; GTP cyclohydrolase I: CFVI03293_1002.
(5) 7,8-Dihydroneopterin 3'-triphosphate => 6-Carboxy-5,6,7,8-tetrahydropterin. 7,8-Dihydroneopterin 3'-triphosphate + H2O <=> 6-Carboxy-5,6,7,8-tetrahydropterin + Acetaldehyde + Triphosphate (R09959, EC 4.1.2.50). Catalysed by 6-pyruvoyltetrahydropterin/6-carboxytetrahydropterin synthase: queD (CFVI03293_0224).
(6) 6-Carboxy-5,6,7,8-tetrahydropterin => 7-Carboxy-7-carbaguanine. 6-Carboxy-5,6,7,8-tetrahydropterin <=> 7-Carboxy-7-carbaguanine + Ammonia (R10002, EC 4.3.99.3). Catalysed by 7-carboxy-7-deazaguanine synthase: queE (CFVI03293_0222).
(7) 7-Carboxy-7-carbaguanine => 7-Cyano-7-carbaguanine. 2 ATP + Ammonia + 7-Carboxy-7-carbaguanine <=> 2 AMP + 2 Diphosphate + 7-Cyano-7-carbaguanine (R09978, EC 6.3.4.20). Catalysed by 7-cyano-7-deazaguanine synthase: queC (CFVI03293_0105).
(8) 7-Cyano-7-carbaguanine => 7-Aminomethyl-7-carbaguanine. 7-Aminomethyl-7-carbaguanine + 2 NADP+ <=> 7-Cyano-7-carbaguanine + 2 NADPH + 2 H+ (R07605, EC 1.7.1.13). Catalysed by 7-cyano-7-deazaguanine reductase: queF (CFVI03293_0005).

## Reaction sequence 2
(1) GTP => (8S)-3',8-Cyclo-7,8-dihydroguanosine 5'-triphosphate. GTP + S-Adenosyl-L-methionine + Reduced acceptor <=> (8S)-3',8-Cyclo-7,8-dihydroguanosine 5'-triphosphate + 5'-Deoxyadenosine + L-Methionine + Acceptor (R09394, EC 4.1.99.22). Catalysed by GTP 3',8-cyclase: moaA (CFVI03293_0221).
(2) (8S)-3',8-Cyclo-7,8-dihydroguanosine 5'-triphosphate => Precursor Z. (8S)-3',8-Cyclo-7,8-dihydroguanosine 5'-triphosphate + H2O <=> Precursor Z + Diphosphate (R11372, EC 4.6.1.17). Catalysed by cyclic pyranopterin monophosphate synthase: moaC (CFVI03293_0143).
(3) Precursor Z => Molybdopterin. Precursor Z + 2 Thiocarboxy-[sulfur-carrier protein] <=> Molybdopterin + 2 Sulfur-carrier protein (R09395, EC 2.8.1.12). Catalysed by molybdopterin synthase catalytic subunit: moaE (CFVI03293_0193).
(4) Molybdopterin => Adenylated molybdopterin. ATP + Molybdopterin <=> Diphosphate + Adenylated molybdopterin (R09726, EC 2.7.7.75). Catalysed by molybdopterin adenylyltransferase: mogA (CFVI03293_0891).
(5) Adenylated molybdopterin => Molybdoenzyme molybdenum cofactor. Adenylated molybdopterin + Molybdate <=> Molybdoenzyme molybdenum cofactor + AMP + H2O (R09735, EC 2.10.1.1). Catalysed by molybdopterin molybdotransferase: moeA2 (CFVI03293_0190), moeA1 (CFVI03293_0863).

## Further reactions
- 6-(Hydroxymethyl)-7,8-dihydropterin => 6-Hydroxymethyl-7,8-dihydropterin diphosphate. ATP + 6-(Hydroxymethyl)-7,8-dihydropterin <=> AMP + 6-Hydroxymethyl-7,8-dihydropterin diphosphate (R03503, EC 2.7.6.3). Catalysed by 2-amino-4-hydroxy-6-hydroxymethyldihydropteridine diphosphokinase: folK (CFVI03293_1541).
- 6-(Hydroxymethyl)-7,8-dihydropterin => Dihydropteroate. 6-(Hydroxymethyl)-7,8-dihydropterin + 4-Aminobenzoate <=> Dihydropteroate + H2O (R03066, EC 2.5.1.15). Catalysed by dihydropteroate synthase: folP (CFVI03293_1110).
- 6-Hydroxymethyl-7,8-dihydropterin diphosphate => Dihydropteroate. 6-Hydroxymethyl-7,8-dihydropterin diphosphate + 4-Aminobenzoate <=> Diphosphate + Dihydropteroate (R03067, EC 2.5.1.15). Catalysed by dihydropteroate synthase: folP.
- Dihydropteroate => Dihydrofolate. ATP + Dihydropteroate + L-Glutamate <=> ADP + Orthophosphate + Dihydrofolate (R02237, EC 6.3.2.12, 6.3.2.17). Catalysed by dihydrofolate synthase / folylpolyglutamate synthase: folC (CFVI03293_0701).
- GTP => 2,5-Diamino-6-(5-phospho-D-ribosylamino)pyrimidin-4(3H)-one. GTP + 4 H2O <=> Formate + 2,5-Diamino-6-(5-phospho-D-ribosylamino)pyrimidin-4(3H)-one + 2 Orthophosphate (R00425, EC 3.5.4.25). Catalysed by GTP cyclohydrolase II: ribA (CFVI03293_1606); 3,4-dihydroxy 2-butanone 4-phosphate synthase / GTP cyclohydrolase II: ribAB (CFVI03293_0760).
- 7,8-Dihydroneopterin 3'-triphosphate => 6-Pyruvoyltetrahydropterin. 7,8-Dihydroneopterin 3'-triphosphate <=> 6-Pyruvoyltetrahydropterin + Triphosphate (R04286, EC 4.2.3.12). Catalysed by 6-pyruvoyltetrahydropterin/6-carboxytetrahydropterin synthase: queD.
- Tetrahydrofolate <=> THF-L-glutamate. ATP + Tetrahydrofolate + L-Glutamate <=> ADP + Orthophosphate + THF-L-glutamate (R00942, EC 6.3.2.17). Catalysed by dihydrofolate synthase / folylpolyglutamate synthase: folC.
- Molybdoenzyme molybdenum cofactor => Guanylyl molybdenum cofactor. Molybdoenzyme molybdenum cofactor + GTP <=> Guanylyl molybdenum cofactor + Diphosphate (R11581, EC 2.7.7.77). Catalysed by molybdenum cofactor guanylyltransferase: mobA (CFVI03293_0197).
- Chorismate => 4-Amino-4-deoxychorismate. Chorismate + L-Glutamine <=> 4-Amino-4-deoxychorismate + L-Glutamate (R01716, EC 2.6.1.85). Catalysed by para-aminobenzoate synthetase component I: pabB (CFVI03293_1097).
- 4-Amino-4-deoxychorismate => 4-Aminobenzoate. 4-Amino-4-deoxychorismate <=> 4-Aminobenzoate + Pyruvate (R05553, EC 4.1.3.38). Catalysed by 4-amino-4-deoxychorismate lyase: CFVI03293_1098.
- THF-polyglutamate <=> THF-polyglutamate. ATP + THF-polyglutamate(n) + L-Glutamate <=> ADP + Orthophosphate + THF-polyglutamate(n+1) (R04241, EC 6.3.2.17). Catalysed by dihydrofolate synthase / folylpolyglutamate synthase: folC.

## Compounds on the reference map, across all species
GTP; Tetrahydrofolate; 5-Phospho-alpha-D-ribose 1-diphosphate; 4-Hydroxybenzoate; Chorismate; Glycolaldehyde; Dihydrobiopterin; Tetrahydrobiopterin; Dihydrofolate; Folate; 4-Aminobenzoate; Sepiapterin; Dihydropteroate; 5,6,7,8-Tetrahydromethanopterin; 6-(Hydroxymethyl)-7,8-dihydropterin; 2,5-Diamino-6-(5-phospho-D-ribosylamino)pyrimidin-4(3H)-one; Pyrimidodiazepine; 7,8-Dihydrobiopterin; THF-polyglutamate; 6-Pyruvoyltetrahydropterin; 6-Lactoyl-5,6,7,8-tetrahydropterin; 6-Hydroxymethyl-7,8-dihydropterin diphosphate; 7,8-Dihydroneopterin; 7,8-Dihydroneopterin 3'-triphosphate; Formamidopyrimidine nucleoside triphosphate; 2,5-Diaminopyrimidine nucleoside triphosphate; Molybdopterin; Dihydroneopterin phosphate; Neopterin; 7,8-Dihydromethanopterin; 2,5-Diamino-6-(5'-triphosphoryl-3',4'-trihydroxy-2'-oxopentyl)-amino-4-oxopyrimidine; Biopterin; THF-L-glutamate; 4-Amino-4-deoxychorismate; 4a-Hydroxytetrahydrobiopterin; 7-Cyano-7-carbaguanine; 7-Aminomethyl-7-carbaguanine; Molybdoenzyme molybdenum cofactor; Precursor Z; Tetrahydrosarcinapterin; Adenylated molybdopterin; Guanylyl molybdenum cofactor; 6-Carboxy-5,6,7,8-tetrahydropterin; 7-Carboxy-7-carbaguanine; L-threo-Tetrahydrobiopterin; 4-(beta-D-Ribofuranosyl)aniline 5'-phosphate; N-[(7,8-Dihydropterin-6-yl)methyl]-4-(beta-D-ribofuranosyl)aniline 5'-phosphate; 7,8-Dihydroneopterin 2'-phosphate; 7,8-Dihydroneopterin 2',3'-cyclic phosphate; 5,6,7,8-Tetrahydromonapterin; 7,8-Dihydromonapterin; 7,8-Dihydroxanthopterin; 7,8-Dihydromonapterin 3'-triphosphate; 4-(beta-D-Ribofuranosyl)phenol 5'-phosphate; (8S)-3',8-Cyclo-7,8-dihydroguanosine 5'-triphosphate; Cytidylyl molybdenum cofactor; Thio-molybdenum cofactor; 6-(1'-Hydroxy-2'-oxopropyl)-tetrahydropterin

The pathway described above: Folate biosynthesis - Campylobacter fetus subsp. venerealis cfvi03/293
KEGG pathway cfv00790
Class: Metabolism > Metabolism of cofactors and vitamins

## Modules complete in this genome
- Molybdenum cofactor biosynthesis, GTP => molybdenum cofactor (M00880)
- PreQ1 biosynthesis, GTP => 7-Aminomethyl-7-deazaguanine (M00988)

## Related pathways
- Purine metabolism; Phenylalanine, tyrosine and tryptophan biosynthesis; One carbon pool by folate; Methane metabolism
